AGORA2 Enterococcus faecium UAA721: Ubiquinone and other terpenoid-quinone biosynthesis
Organism: Enterococcus faecium UAA721
19 reactions and 2 genes.

- chorismate <=> Isochorismate in the cytosol. isochorismate synthase (EC 5.4.99.6), no gene assigned. MetaNetX MNXR3070.
- 2-Oxoglutarate + H+ + Isochorismate <=> 2-Succinyl-6-hydroxy-2,4-cyclohexadiene-1-carboxylate + CO2 + Pyruvate in the cytosol. 2 succinyl 6 hydroxy 2 4 cyclohexadiene 1 carboxylate synthase (EC 4.2.99.20, 2.2.1.9), no gene assigned. MetaNetX MNXR27537.
- 2-Succinyl-6-hydroxy-2,4-cyclohexadiene-1-carboxylate => H2O + o-Succinylbenzoate in the cytosol. O-succinylbenzoate-CoA synthase (EC 4.2.1.-), no gene assigned. MetaNetX MNXR4945.
- ATP + CoA + o-Succinylbenzoate => AMP + Diphosphate + O-Succinylbenzoyl-CoA in the cytosol. o-succinylbenzoate-CoA ligase (EC 6.2.1.26), no gene assigned. MetaNetX MNXR4944.
- H+ + O-Succinylbenzoyl-CoA => 1,4-Dihydroxy-2-naphthoyl-CoA + H2O in the cytosol. 1,4-dihydroxy-2-naphthoyl-CoA synthase, no gene assigned.
- 1,4-Dihydroxy-2-naphthoyl-CoA + H2O => CoA + 1,4-Dihydroxy-2-naphthoate + H+ in the cytosol. 1,4-dihydroxy-2-naphthoyl-CoA hydrolase, no gene assigned.
- 1,4-Dihydroxy-2-naphthoate + all-trans-Octaprenyl diphosphate => 2-Demethylmenaquinone 8 + CO2 + H+ + Diphosphate in the cytosol. 1,4-dihydroxy-2-naphthoate octaprenyltransferase, encoded by 1157459.3.2623.peg.
- 2-Demethylmenaquinone 8 + S-Adenosyl-L-methionine <=> S-Adenosyl-L-homocysteine + H+ + Menaquinone 8 in the cytosol. S-adenosylmethione:2-demthylmenaquinone methyltransferase (menaquinone 8), no gene assigned. MetaNetX MNXR68360.
- S-Adenosyl-L-homocysteine + Menaquinol 7 + NADP+ => 2-Demethylmenaquinone 7 + S-Adenosyl-L-methionine + NADPH in the cytosol. S-adenosylmethione,2-demthylmenaquinone methyltransferase (menaquinone 7), no gene assigned. MetaNetX MNXR93929.
- 2-Demethylmenaquinone 7 + CO2 + NADH + Diphosphate => 1,4-Dihydroxy-2-naphthoate + all-trans-Heptaprenyl diphosphate + NAD+ in the cytosol. 1,4-dihydroxy-2-naphthoate polyprenyltransferase (EC 2.5.1.74), no gene assigned. MetaNetX MNXR79883.
- 1,4-Dihydroxy-2-naphthoate + H+ + all-trans-Octaprenyl diphosphate => 2-Demethylmenaquinol 8 + CO2 + Diphosphate in the cytosol. 1,4-dihydroxy-2-naphthoate octaprenyltransferase (EC 2.5.1.74), no gene assigned. MetaNetX MNXR55224.
- 2-Demethylmenaquinol 8 + S-Adenosyl-L-methionine => S-Adenosyl-L-homocysteine + H+ + Menaquinol 8 in the cytosol. S-adenosylmethione:2-demthylmenaquinole methyltransferase (menaquinone 8) (EC 2.1.1.163), no gene assigned. MetaNetX MNXR710.
- 2-Octaprenyl-3-methyl-5-hydroxy-6-methoxy-1,4-benzoquinol + S-Adenosyl-L-methionine => S-Adenosyl-L-homocysteine + H+ + Ubiquinol-8 in the cytosol. 3-Dimethylubiquinonol 3-methyltransferase (EC 2.1.1.64), no gene assigned. MetaNetX MNXR1632.
- 2-Octaprenyl-6-methoxy-1,4-benzoquinol + S-Adenosyl-L-methionine => 2-Octaprenyl-3-methyl-6-methoxy- 1,4-benzoquinol + S-Adenosyl-L-homocysteine + H+ in the cytosol. 2-Octaprenyl-6-methoxy-benzoquinol methylase (EC 2.1.1.201), no gene assigned. MetaNetX MNXR69584.
- 2-Octaprenyl-3-methyl-6-methoxy- 1,4-benzoquinol + 2 ATP + 3 H2O + NAD+ => 2-Octaprenyl-3-methyl-5-hydroxy-6-methoxy-1,4-benzoquinol + 2 ADP + 3 H+ + NADH + 2 phosphate in the cytosol. 2-Octaprenyl-3-methyl-6-methoxy-1,4-benzoquinol hydroxylase (anaerobic) (EC 1.14.13.-), no gene assigned. MetaNetX MNXR69587.
- O-Succinylbenzoyl-CoA => CoA + 1,4-Dihydroxy-2-naphthoate in the cytosol. naphthoate synthase (EC 4.1.3.36), no gene assigned. MetaNetX MNXR3857.
- 2-Octaprenyl-6-methoxyphenol + 2 ATP + 3 H2O + NAD+ => 2-Octaprenyl-6-methoxy-1,4-benzoquinol + 2 ADP + 3 H+ + NADH + 2 phosphate in the cytosol. 2-octaprenyl-6-methoxyphenol hydroxylase (anaerobic) (EC 1.14.13.-), no gene assigned.
- 3-Octaprenyl-4-hydroxybenzoate + H+ => 2-Octaprenylphenol + CO2 in the cytosol. Octaprenyl-hydroxybenzoate decarboxylase (EC 4.1.1.-), encoded by 1157459.3.412_6.peg. MetaNetX MNXR3978.
- 2-Octaprenylphenol + 2 ATP + 3 H2O + NAD+ => 2-Octaprenyl-6-hydroxyphenol + 2 ADP + 3 H+ + NADH + 2 phosphate in the cytosol. 2-Octaprenylphenol hydroxylase (anaerobic), no gene assigned. MetaNetX MNXR3981.

Genes: 1157459.3.2623.peg, 1157459.3.412_6.peg